Amino Acids (Arginine) in Methanothermobacter thermautotrophicus
Subsystem of Casini2022 - Methanothermobacter thermautotrophicus Z-245 (zoey-rw/soil_microbe_GEMs), a genome-scale metabolic model of Methanothermobacter thermautotrophicus. It holds 8 reactions and 7 genes.

reaction | equation | compartment | EC | gene rule | PMID
ACGS: ArgJ: N-acetylglutamate synthase | Acetyl-CoA + L-Glutamate <=> N-Acetyl-L-glutamate + Coenzyme A, CoA-SH + Intracellular proton, H+_c | cytosol | 2.3.1.1 | argJ [ISG36_00890] | -
ACGK: ArgB: Acetylglutamate kinase | N-Acetyl-L-glutamate + ATP => N-Acetyl-L-glutamyl 5-phosphate + ADP | cytosol | 2.7.2.8 | argB [ISG36_00895] | -
AGPR: ArgC: N-acetyl-gamma-glutamyl-phosphate reductase | N-Acetyl-L-glutamyl 5-phosphate + Intracellular proton, H+_c + NADPH <=> N-Acetyl-L-glutamate 5-semialdehyde, 2-Acetamido-5-oxopentanoate + NADP+, coenzyme II + Phosphate | cytosol | 1.2.1.38 | argC [ISG36_04040] | -
ACOTA: ArgD: Acetylornithine transaminase | N-Acetyl-L-glutamate 5-semialdehyde, 2-Acetamido-5-oxopentanoate + L-Glutamate <=> N2-Acetyl-L-ornithine, N-Acetylornithine + 2-Oxoglutarate | cytosol | 2.6.1.11 | ISG36_RS06540 [ISG36_06470] | -
ORNTAC: ArgJ: Ornithine transacetylase, N2-Acetyl-L-ornithine:L-glutamate N-acetyltransferase | N2-Acetyl-L-ornithine, N-Acetylornithine + L-Glutamate <=> N-Acetyl-L-glutamate + L-Ornithine, (S)-2,5-Diaminopentanoate | cytosol | 2.3.1.35 | argJ [ISG36_00890] | -
OCBT: ArgF: Ornithine carbamoyltransferase | Carbamoyl phosphate + L-Ornithine, (S)-2,5-Diaminopentanoate <=> L-Citrulline + Intracellular proton, H+_c + Phosphate | cytosol | 2.1.3.3 | argF [ISG36_06990] | -
ARGSS: ArgG: Argininosuccinate synthase | L-Aspartate + ATP + L-Citrulline => AMP + N(omega)-(L-Arginino)succinate, L-Argininosuccinate + 2 Intracellular proton, H+_c + Diphosphate | cytosol | 6.3.4.5 | ISG36_RS06145 [ISG36_06075] | -
ARGSL: ArgH: Argininosuccinate lyase | N(omega)-(L-Arginino)succinate, L-Argininosuccinate <=> L-Arginine + Fumarate, Fumaric acid | cytosol | 4.3.2.1 | argH [ISG36_01300] | -